Prokaryote_Universal (emmamglass/reconstructor): bacteriochlorophyll a biosynthesis
Organism: an organism or community that the file does not name
14 reactions.
The model file names no subsystems; reactions are grouped by the subsystem or pathway that their identifiers have in BiGG, VMH, KEGG or MetaCyc, so a group may be only a fragment of its pathway.

reaction | equation | compartment | EC | gene rule | PMID
RXN-8786 | 2 H+ + 2-devinyl-2-hydroxyethylchlorophyllide a <-> 2-desacetyl-2-hydroxyethyl bacteriochlorophyllide a, | cytosol | - | - | -
RXN-8787 | 2-desacetyl-2-hydroxyethyl bacteriochlorophyllide a, <-> 2 H+ + Bacteriochlorophyllide a | cytosol | - | - | -
RXN-8788 | Geranylgeranyl diphosphate + Bacteriochlorophyllide a <-> PPi + H+ + geranylgeranyl bacteriochlorophyllide a | cytosol | 2.5.1.133 | - | -
RXN-8788 | Geranylgeranyl diphosphate + Bacteriochlorophyllide a <-> PPi + H+ + geranylgeranyl bacteriochlorophyllide a | cytosol | 2.5.1.133 | - | -
RXN-8789 | NADPH + 2 H+ + geranylgeranyl bacteriochlorophyllide a <-> NADP + dihydrogeranylgeranyl bacteriochlorophyll a | cytosol | - | - | -
RXN-8790 | NADPH + H+ + dihydrogeranylgeranyl bacteriochlorophyll a <-> NADP + phyta-2,14-dienyl bacteriochlorophyllide a | cytosol | - | - | -
RXN-8791 | NADPH + 2 H+ + phyta-2,14-dienyl bacteriochlorophyllide a <-> NADP + Bacterio-chlorophyll a | cytosol | - | - | -
rxn43296_c | ADP + Phosphate + Bacteriochlorophyllide a + 2 Oxidized-ferredoxins <-> H2O + ATP + 2 H+ + 2 Reduced-ferredoxins + 3-acetyl-3-devinylchlorophyllide a | cytosol | 1.3.7.15 | - | -
rxn43800_c | ADP + Phosphate + 2-deacetyl-2-vinyl bacteriochlorophyllide a + 2 Oxidized-ferredoxins <-> H2O + ATP + H+ + Chlorophyllide + 2 Reduced-ferredoxins | cytosol | - | - | -
RXN-8792 | H2O + ATP + H+ + Chlorophyllide <-> ADP + Phosphate + 2-deacetyl-2-vinyl bacteriochlorophyllide a | cytosol | - | - | -
RXN-8793 | H2O + 2-deacetyl-2-vinyl bacteriochlorophyllide a <-> 2-desacetyl-2-hydroxyethyl bacteriochlorophyllide a, | cytosol | - | - | -
rxn43914_c | ADP + Phosphate + 2-desacetyl-2-hydroxyethyl bacteriochlorophyllide a, + 2 Oxidized-ferredoxins <-> H2O + ATP + H+ + 2-devinyl-2-hydroxyethylchlorophyllide a + 2 Reduced-ferredoxins | cytosol | - | - | -
rxn41456_c | NAD + 2-devinyl-2-hydroxyethylchlorophyllide a <-> NADH + 2 H+ + 3-acetyl-3-devinylchlorophyllide a | cytosol | 1.1.1.396 | - | -
rxn46757_c | NAD + 2-desacetyl-2-hydroxyethyl bacteriochlorophyllide a, <-> NADH + H+ + Bacteriochlorophyllide a | cytosol | - | - | -